Organism: Homo sapiens
Category: Metabolic

Summary:
A triglyceride (TG, triacylglycerol, TAG, or triacylglyceride) is an ester derived from glycerol and three fatty acids. Triglycerides are the main constituents of body fat in humans and other animals, as well as vegetable fat. They are also present in the blood to enable the bidirectional transference of adipose fat and blood glucose from the liver, and are a major component of human skin oils. (Wikipedia) De novo biosynthesis of triglycerides is also known as the phosphatidic acid pathway, and it is mainly associated with the liver and adipose tissue. All membrane-localized enzymes are coloured dark green in the image. First, dihydroxyacetone phosphate (or glycerone phosphate) from glycolysis is used by the cytosolic enzyme glycerol-3-phosphate dehydrogenase [NAD(+)] to synthesize sn-glycerol 3-phosphate. Second, the mitochondrial outer membrane enzyme glycerol-3-phosphate acyltransferase esterifies an acyl-group to the sn-1 position of sn-glycerol 3-phosphate to form 1-acyl-sn-glycerol 3-phosphate (lysophosphatidic acid or LPA). The next three steps are localized to the endoplasmic reticulum membrane. The enzyme 1-acyl-sn-glycerol-3-phosphate acyltransferase converts LPA into phosphatidic acid (1,2-diacyl-sn-glycerol 3-phosphate) by esterifying an acyl-group to the sn-2 position of the glycerol backbone. Next, magnesium-dependent phosphatidate phosphatase catalyzes the conversion of phosphatidic acid into diacylglycerol. Last, the enzyme diacylglycerol O-acyltransferase synthesizes triacylglycerol from diacylglycerol and a fatty acyl-CoA.

Proteins:
Glycerol-3-phosphate acyltransferase 1, mitochondrial (GPAM, Q9HCL2); Glycerol-3-phosphate dehydrogenase [NAD(+)], cytoplasmic (GPD1, P21695); 1-acyl-sn-glycerol-3-phosphate acyltransferase alpha (AGPAT1, Q99943); Diacylglycerol O-acyltransferase 1 (DGAT1, O75907); Phosphatidate phosphatase LPIN1 (LPIN1, Q14693)

Metabolites:
Coenzyme A; DG(22:1(13Z)/14:0/0:0); Dihydroxyacetone phosphate; Erucoyl-CoA; Glycerol 3-phosphate; Hydrogen Ion; LPA(22:1(13Z)/0:0); NAD; NADH; PA(22:1(13Z)/14:0); Phosphate; TG(22:1(13Z)/14:0/18:3(6Z,9Z,12Z)); Tetradecanoyl-CoA; Water; gamma-Linolenoyl-CoA

Steps:
1. NADH + Dihydroxyacetone phosphate + Hydrogen Ion => NAD + Glycerol 3-phosphate; enzyme: Glycerol-3-phosphate dehydrogenase [NAD(+)], cytoplasmic (GPD1)
2. Glycerol 3-phosphate + Erucoyl-CoA => Coenzyme A + LPA(22:1(13Z)/0:0); enzyme: Glycerol-3-phosphate acyltransferase 1, mitochondrial (GPAM)
3. LPA(22:1(13Z)/0:0) + Tetradecanoyl-CoA => Coenzyme A + PA(22:1(13Z)/14:0); enzyme: 1-acyl-sn-glycerol-3-phosphate acyltransferase alpha (AGPAT1)
4. PA(22:1(13Z)/14:0) + Water => Phosphate + DG(22:1(13Z)/14:0/0:0); enzyme: Phosphatidate phosphatase LPIN1 (LPIN1)
5. gamma-Linolenoyl-CoA + DG(22:1(13Z)/14:0/0:0) => Coenzyme A + TG(22:1(13Z)/14:0/18:3(6Z,9Z,12Z)); enzyme: Diacylglycerol O-acyltransferase 1 (DGAT1)

Linked pathways:
Glycolysis via Dihydroxyacetone phosphate

References:
PMID 18238778, PMID 21873652, PMID 16214399, PMID 8944226, PMID 24549054, PMID 7772607, PMID 14702039, PMID 17974005

Pathway: De Novo Triacylglycerol Biosynthesis TG(22:1(13Z)/14:0/18:3(6Z,9Z,12Z)) (SMP0023402, PW024277)